Pathway: Bacterial chemotaxis - Vibrio sp. VB16
KEGG pathway viv02030
Organism: Vibrio sp. VB16 (Prokaryotes > Bacteria > other Gammaproteobacteria > Vibrio)
The steps and any description are KEGG's general ones. This genome's genes are matched to them by orthology.
Only part of this genome's gene assignments is listed here.
Class: Cellular Processes > Cell motility

[Interactions and regulation (reference wiring, genes placed by orthology)]
- fliM acts indirectly on pomA.

[Genes]
- fliM (IUZ65_011975): flagellar motor switch protein FliM [K02416]
- pomA (IUZ65_003665): chemotaxis protein MotA [K02556]
